pyrimidine deoxyribonucleotides de novo biosynthesis I in an organism or community that the file does not name
Subsystem of GCA_000012845.1 (dienerlab/2026_strain_course), a genome-scale metabolic model of an organism or community that the file does not name. It holds 32 reactions and 9 genes.

1. ATP phosphohydrolase (protein-secreting), EC 7.1.2.2
   H2O + ATP -> H+ + ADP + Phosphate  (cytosol)
   Genes: CP000140_1_264 or CP000140_1_825 or CP000140_1_1679

2. NAD+ phosphohydrolase, EC 3.6.1.23, 3.6.1.9
   H2O + NAD -> 2 H+ + AMP + Nicotinamide ribonucleotide  (cytosol)
   Genes: CP000140_1_171 or CP000140_1_3199

3. ATP:2'-deoxy-5-hydroxymethylcytidine-5'-diphosphate phosphotransferase, EC 2.7.4.6
   ATP + 2'-Deoxy-5-hydroxymethylcytidine-5'-diphosphate <-> ADP + 2'-Deoxy-5-hydroxymethylcytidine-5'-triphosphate  (cytosol)
   Genes: CP000140_1_1603

4. ATP:UDP phosphotransferase, EC 2.7.4.6
   ATP + UDP <-> ADP + UTP  (cytosol)
   Genes: CP000140_1_1603

5. Uridine triphosphate pyrophosphohydrolase, EC 3.6.1.23, 3.6.1.9
   H2O + UTP -> 2 H+ + PPi + UMP  (cytosol)
   Genes: CP000140_1_171 or CP000140_1_3199

6. FAD nucleotidohydrolase, EC 3.6.1.23, 3.6.1.9
   H2O + FAD -> 2 H+ + AMP + FMN  (cytosol)
   Genes: CP000140_1_171 or CP000140_1_3199

7. TMDSf, EC 2.1.1.45
   5-10-Methylenetetrahydrofolate + dUMP + FMNH2 <-> H+ + FMN + Tetrahydrofolate + dTMP  (cytosol)
   Genes: CP000140_1_3781

8. UDP-glucose glucophosphohydrolase, EC 3.6.1.23, 3.6.1.9
   H2O + UDP-glucose -> 2 H+ + UMP + Glucose-1-phosphate  (cytosol)
   Genes: CP000140_1_171 or CP000140_1_3199

9. ATP:GDP phosphotransferase, EC 2.7.4.6
   ATP + GDP <-> ADP + GTP  (cytosol)
   Genes: CP000140_1_1603

10. ATP:nucleoside-diphosphate phosphotransferase, EC 2.7.4.6
   ATP + NDP <-> ADP + NTP  (cytosol)
   Genes: CP000140_1_1603

11. GTP diphosphohydrolase (diphosphate-forming), EC 3.6.1.23, 3.6.1.9
   H2O + GTP -> 2 H+ + PPi + GMP  (cytosol)
   Genes: CP000140_1_171 or CP000140_1_3199

12. 3'-phosphoadenylyl-sulfate sulfohydrolase, EC 3.6.1.23, 3.6.1.9
   H2O + 3-phosphoadenylylsulfate -> 2 H+ + Adenosine 3-5-bisphosphate + Sulfate  (cytosol)
   Genes: CP000140_1_171 or CP000140_1_3199

13. ATP:CDP phosphotransferase, EC 2.7.4.6
   ATP + CDP <-> ADP + CTP  (cytosol)
   Genes: CP000140_1_1603

14. ATP:IDP phosphotransferase, EC 2.7.4.6
   ATP + IDP <-> ADP + ITP  (cytosol)
   Genes: CP000140_1_1603

15. Inosine 5'-triphosphate pyrophosphohydrolase, EC 3.6.1.23, 3.6.1.9
   H2O + ITP -> 2 H+ + PPi + IMP  (cytosol)
   Genes: CP000140_1_171 or CP000140_1_3199

16. ATP:dADP phosphotransferase, EC 2.7.4.6
   ATP + dADP <-> ADP + dATP  (cytosol)
   Genes: CP000140_1_1603

17. ATP:dTDP phosphotransferase, EC 2.7.4.6
   ATP + dTDP <-> ADP + TTP  (cytosol)
   Genes: CP000140_1_1603

18. ATP:dCDP phosphotransferase, EC 2.7.4.6
   ATP + dCDP <-> ADP + dCTP  (cytosol)
   Genes: CP000140_1_1603

19. ATP:dUDP phosphotransferase, EC 2.7.4.6
   ATP + dUDP <-> ADP + dUTP  (cytosol)
   Genes: CP000140_1_1603

20. dUTP nucleotidohydrolase, EC 3.6.1.23, 3.6.1.9
   H2O + dUTP -> 2 H+ + PPi + dUMP  (cytosol)
   Genes: CP000140_1_171 or CP000140_1_3199

21. 5,10-Methylenetetrahydrofolate:dUMP C-methyltransferase, EC 2.1.1.45
   5-10-Methylenetetrahydrofolate + dUMP -> Dihydrofolate + dTMP  (cytosol)
   Genes: CP000140_1_3781

22. XTP pyrophosphohydrolase, EC 3.6.1.23, 3.6.1.9
   H2O + XTP -> 2 H+ + PPi + XMP  (cytosol)
   Genes: CP000140_1_171 or CP000140_1_3199

23. Deamino-NAD+ nucleotidohydrolase, EC 3.6.1.23, 3.6.1.9
   H2O + Deamido-NAD -> 2 H+ + AMP + Nicotinate ribonucleotide  (cytosol)
   Genes: CP000140_1_171 or CP000140_1_3199

24. Dephospho-CoA nucleotidohydrolase, EC 3.6.1.23, 3.6.1.9
   H2O + Dephospho-CoA -> 2 H+ + AMP + Phosphopantetheine  (cytosol)
   Genes: CP000140_1_171 or CP000140_1_3199

25. ATP:dIDP phosphotransferase, EC 2.7.4.6
   ATP + dIDP <-> ADP + dITP  (cytosol)
   Genes: CP000140_1_1603

26. 2'-Deoxyinosine-5'-triphosphate pyrophosphohydrolase, EC 3.6.1.23, 3.6.1.9
   H2O + dITP -> 2 H+ + PPi + dIMP  (cytosol)
   Genes: CP000140_1_171 or CP000140_1_3199

27. Dinucleotide nucleotidohydrolase, EC 3.6.1.23, 3.6.1.9
   H2O + Dinucleotide -> 2 Mononucleotide  (cytosol)
   Genes: CP000140_1_171 or CP000140_1_3199

28. ATP:deoxynucleoside-phosphate phosphotransferase, EC 2.7.4.25, 2.7.4.14, 2.7.4.13
   ATP + Deoxynucleoside phosphate <-> ADP + Deoxynucleoside diphosphate  (cytosol)
   Genes: CP000140_1_3771

29. inosine triphosphate pyrophosphatase, EC 3.6.1.23, 3.6.1.9
   H2O + 6-Thioinosine-5'-triphosphate -> H+ + PPi + 6-Thioinosine 5'-monophosphate  (cytosol)
   Genes: CP000140_1_171 or CP000140_1_3199

30. 2'-Deoxyguanosine 5'-triphosphate diphosphohydrolase, EC 3.6.1.23, 3.6.1.9
   H2O + dGTP -> 2 H+ + PPi + dGMP  (cytosol)
   Genes: CP000140_1_171 or CP000140_1_3199

31. ATP:(d)GMP phosphotransferase, EC 2.7.4.8
   H+ + ATP + dGMP <-> ADP + dGDP  (cytosol)
   Genes: CP000140_1_158

32. ATP:dGDP phosphotransferase, EC 2.7.4.6
   ATP + dGDP <-> ADP + dGTP  (cytosol)
   Genes: CP000140_1_1603